AGORA2 Bifidobacterium breve HPH0326: Alanine and aspartate metabolism
Organism: Bifidobacterium breve HPH0326
7 reactions and 13 genes.

reaction | equation | compartment | EC | gene rule | PMID
ALAR: Alanine Racemase | L-alanine <=> D-alanine | cytosol | 5.1.1.1 | 1203540.3.629.peg | -
ALAALA: D-alanine--D-alanine ligase (EC 6.3.2.4) | 2 D-alanine + ATP => ADP + D-Alanyl-D-alanine + H+ + phosphate | cytosol | 6.3.2.4 | 6666666.58908.peg.420 | -
ARGSS: Argininosuccinate Synthase | L-aspartate + ATP + L-citrulline => AMP + N(omega)-(L-Arginino)succinate + H+ + Diphosphate | cytosol | 6.3.4.5 | 1203540.3.1957_23.peg | -
ARGSL: Argininosuccinate Lyase | N(omega)-(L-Arginino)succinate <=> L-arginine + Fumarate | cytosol | 4.3.2.1 | 1203540.3.1958_26.peg or 1203540.3.866_25.peg | -
ASNS1: Asparagine Synthase (Glutamine-Hydrolysing) | L-aspartate + ATP + L-glutamine + H2O => AMP + L-asparagine + L-glutamate + H+ + Diphosphate | cytosol | 6.3.5.4 | - | -
ASPTA: Aspartate Transaminase | 2-Oxoglutarate + L-aspartate <=> L-glutamate + Oxaloacetate | cytosol | 2.6.1.1 | 1203540.3.1238.peg or 1203540.3.1829.peg or 1203540.3.634.peg or 1203540.3.830.peg or 1203540.3.942.peg | -
ASPT: L-aspartase | L-aspartate => Fumarate + Ammonium | cytosol | 4.3.1.1 | (6666666.58908.peg.232 and 6666666.58908.peg.233) or 6666666.58908.peg.428 | -